One subsystem of EMBL GEMs Muribaculum intestinale YL27, a genome-scale metabolic model of Muribaculum intestinale YL27: 3 reactions and 2 genes.
The model file names no subsystems; reactions are grouped by the subsystem or pathway that their identifiers have in BiGG, VMH, KEGG or MetaCyc, so a group may be only a fragment of its pathway.

1. Acyl-CoA dehydrogenase (butanoyl-CoA), EC 1.3.99.2
   Crotonoyl-CoA + H+ + Nicotinamide adenine dinucleotide - reduced → Butanoyl-CoA + Nicotinamide adenine dinucleotide  (cytosol)
   Genes: A4V02_RS04875

2. Acyl-CoA dehydrogenase (hexanoyl-CoA), EC 1.3.1.44
   H+ + Trans-Hex-2-enoyl-CoA + Nicotinamide adenine dinucleotide - reduced → Hexanoyl-CoA (n-C6:0CoA) + Nicotinamide adenine dinucleotide  (cytosol)
   Genes: A4V02_RS04875

3. Fatty acid  CoA ligase  tetradecanoate
   ATP + Coenzyme A + Tetradecanoate (n-C14:0) → AMP + Diphosphate + Tetradecanoyl-CoA (n-C14:0CoA)  (cytosol)
   Genes: A4V02_RS06045

Subsystem: Fatty Acid Degradation